Bdivergens1802A (maureencarey/paradigm): Transport, extracellular
Organism: an organism or community that the file does not name
59 reactions and 6 genes.
The model file names no subsystems; reactions are grouped by the subsystem or pathway that their identifiers have in BiGG, VMH, KEGG or MetaCyc, so a group may be only a fragment of its pathway.

1. CAATPS
   ATP [cytoplasm] + 2 Calcium [cytoplasm] + H2O [cytoplasm] => ADP [cytoplasm] + 2 Calcium [extracellular] + H+ [extracellular] + Phosphate [cytoplasm]
   Genes: Bdiv_029850c-t42_1-p1

2. Aminophospholipid translocase (pe1801829Z12Z), extracellular
   ATP [cytoplasm] + H2O [cytoplasm] + Phosphatidylethanolamine (18:0/18:2(9Z,12Z)) [cytoplasm] => ADP [cytoplasm] + H+ [cytoplasm] + Phosphatidylethanolamine (18:0/18:2(9Z,12Z)) [extracellular] + Phosphate [cytoplasm]
   Genes: Bdiv_019630-t42_1-p1

3. Aminophospholipid translocase (pe18111Z1829Z12Z), extracellular
   ATP [cytoplasm] + H2O [cytoplasm] + Phosphatidylethanolamine (18:1(11Z)/18:2(9Z,12Z)) [cytoplasm] => ADP [cytoplasm] + H+ [cytoplasm] + Phosphatidylethanolamine (18:1(11Z)/18:2(9Z,12Z)) [extracellular] + Phosphate [cytoplasm]
   Genes: Bdiv_019630-t42_1-p1

4. Aminophospholipid translocase (pe18111Z1835Z9Z12Z), extracellular
   ATP [cytoplasm] + H2O [cytoplasm] + Phosphatidylethanolamine (18:1(11Z)/18:3(5Z,9Z,12Z)) [cytoplasm] => ADP [cytoplasm] + H+ [cytoplasm] + Phosphatidylethanolamine (18:1(11Z)/18:3(5Z,9Z,12Z)) [extracellular] + Phosphate [cytoplasm]
   Genes: Bdiv_019630-t42_1-p1

5. Aminophospholipid translocase (pe1819Z1819Z), extracellular
   ATP [cytoplasm] + H2O [cytoplasm] + Phosphatidylethanolamine (18:1(9Z)/18:1(9Z)) [cytoplasm] => ADP [cytoplasm] + H+ [cytoplasm] + Phosphatidylethanolamine (18:1(9Z)/18:1(9Z)) [extracellular] + Phosphate [cytoplasm]
   Genes: Bdiv_019630-t42_1-p1

6. Aminophospholipid translocase (pe1819Z1845Z9Z12Z15Z), extracellular
   ATP [cytoplasm] + H2O [cytoplasm] + Phosphatidylethanolamine (18:1(9Z)/18:4(5Z,9Z,12Z,15Z)) [cytoplasm] => ADP [cytoplasm] + H+ [cytoplasm] + Phosphatidylethanolamine (18:1(9Z)/18:4(5Z,9Z,12Z,15Z)) [extracellular] + Phosphate [cytoplasm]
   Genes: Bdiv_019630-t42_1-p1

7. Aminophospholipid translocase (pgp18111Z160), extracellular
   ATP [cytoplasm] + H2O [cytoplasm] + Phosphatidylglycerophosphate (1-(11Z)-octadecenoyl,2-hexadecanoyl, 18:1(11Z)/16:0) [cytoplasm] => ADP [cytoplasm] + H+ [cytoplasm] + Phosphatidylglycerophosphate (1-(11Z)-octadecenoyl,2-hexadecanoyl, 18:1(11Z)/16:0) [extracellular] + Phosphate [cytoplasm]
   Genes: Bdiv_019630-t42_1-p1

8. D fructose transport in via proton symport
   D-Fructose [extracellular] + H+ [extracellular] => D-Fructose [cytoplasm] + H+ [cytoplasm]
   Genes: Bdiv_024370c-t42_1-p1

9. Aminophospholipid translocase (pail1819Z160), extracellular
   ATP [cytoplasm] + H2O [cytoplasm] + 1-Phosphatidyl-D-myo-inositol (1-(9Z)-octadecenoyl,2-hexadecanoyl, 18:1(9Z)/16:0) [cytoplasm] => ADP [cytoplasm] + H+ [cytoplasm] + 1-Phosphatidyl-D-myo-inositol (1-(9Z)-octadecenoyl,2-hexadecanoyl, 18:1(9Z)/16:0) [extracellular] + Phosphate [cytoplasm]
   Genes: Bdiv_019630-t42_1-p1

10. Aminophospholipid translocase (pe1801819Z), extracellular
   ATP [cytoplasm] + H2O [cytoplasm] + Phosphatidylethanolamine (18:0/18:1(9Z)) [cytoplasm] => ADP [cytoplasm] + H+ [cytoplasm] + Phosphatidylethanolamine (18:0/18:1(9Z)) [extracellular] + Phosphate [cytoplasm]
   Genes: Bdiv_019630-t42_1-p1

11. Aminophospholipid translocase (pe1819Z1829Z12Z), extracellular
   ATP [cytoplasm] + H2O [cytoplasm] + Phosphatidylethanolamine (18:1(9Z)/18:2(9Z,12Z)) [cytoplasm] => ADP [cytoplasm] + H+ [cytoplasm] + Phosphatidylethanolamine (18:1(9Z)/18:2(9Z,12Z)) [extracellular] + Phosphate [cytoplasm]
   Genes: Bdiv_019630-t42_1-p1

12. Aminophospholipid translocase (pg18111Z160), extracellular
   ATP [cytoplasm] + H2O [cytoplasm] + Phosphatidylglycerol (1-(11Z)-octadecenoyl,2-hexadecanoyl, 18:1(11Z)/16:0) [cytoplasm] => ADP [cytoplasm] + H+ [cytoplasm] + Phosphatidylglycerol (1-(11Z)-octadecenoyl,2-hexadecanoyl, 18:1(11Z)/16:0) [extracellular] + Phosphate [cytoplasm]
   Genes: Bdiv_019630-t42_1-p1

13. Aminophospholipid translocase (pg1819Z160), extracellular
   ATP [cytoplasm] + H2O [cytoplasm] + Phosphatidylglycerol (1-(9Z)-octadecenoyl,2-hexadecanoyl, 18:1(9Z)/16:0) [cytoplasm] => ADP [cytoplasm] + H+ [cytoplasm] + Phosphatidylglycerol (1-(9Z)-octadecenoyl,2-hexadecanoyl, 18:1(9Z)/16:0) [extracellular] + Phosphate [cytoplasm]
   Genes: Bdiv_019630-t42_1-p1

14. Aminophospholipid translocase (pgp1819Z160), extracellular
   ATP [cytoplasm] + H2O [cytoplasm] + Phosphatidylglycerophosphate (1-(9Z)-octadecenoyl,2-hexadecanoyl, 18:1(9Z)/16:0) [cytoplasm] => ADP [cytoplasm] + H+ [cytoplasm] + Phosphatidylglycerophosphate (1-(9Z)-octadecenoyl,2-hexadecanoyl, 18:1(9Z)/16:0) [extracellular] + Phosphate [cytoplasm]
   Genes: Bdiv_019630-t42_1-p1

15. Acetate reversible transport via proton symport
   Acetate [extracellular] + H+ [extracellular] => Acetate [cytoplasm] + H+ [cytoplasm]
   Genes: Bdiv_018810-t42_1-p1

16. Glucose transport  uniport
   D-Glucose [extracellular] => D-Glucose [cytoplasm]
   Genes: Bdiv_024370c-t42_1-p1

17. D mannose transport in via proton symport
   H+ [extracellular] + D-Mannose [extracellular] => H+ [cytoplasm] + D-Mannose [cytoplasm]
   Genes: Bdiv_024370c-t42_1-p1

18. Phosphate reversible transport via symport
   H+ [extracellular] + Phosphate [extracellular] => H+ [cytoplasm] + Phosphate [cytoplasm]
   Genes: Bdiv_002320c-t42_1-p1

19. Ferrous iron uptake (GTP-dependent), plasma membrane
   Fe2+ [extracellular] + GTP [cytoplasm] + H2O [cytoplasm] => Fe2+ [cytoplasm] + GDP [cytoplasm] + H+ [cytoplasm] + Phosphate [cytoplasm]
   Genes: Bdiv_007440c-t42_1-p1

20. Aminophospholipid translocase (pe1801835Z9Z12Z), extracellular
   ATP [cytoplasm] + H2O [cytoplasm] + Phosphatidylethanolamine (18:0/18:3(5Z,9Z,12Z)) [cytoplasm] => ADP [cytoplasm] + H+ [cytoplasm] + Phosphatidylethanolamine (18:0/18:3(5Z,9Z,12Z)) [extracellular] + Phosphate [cytoplasm]
   Genes: Bdiv_019630-t42_1-p1

21. Aminophospholipid translocase (pe1801845Z9Z12Z15Z), extracellular
   ATP [cytoplasm] + H2O [cytoplasm] + Phosphatidylethanolamine (18:0/18:4(5Z,9Z,12Z,15Z)) [cytoplasm] => ADP [cytoplasm] + H+ [cytoplasm] + Phosphatidylethanolamine (18:0/18:4(5Z,9Z,12Z,15Z)) [extracellular] + Phosphate [cytoplasm]
   Genes: Bdiv_019630-t42_1-p1

22. Aminophospholipid translocase (pe18111Z1819Z), extracellular
   ATP [cytoplasm] + H2O [cytoplasm] + Phosphatidylethanolamine (18:1(11Z)/18:1(9Z)) [cytoplasm] => ADP [cytoplasm] + H+ [cytoplasm] + Phosphatidylethanolamine (18:1(11Z)/18:1(9Z)) [extracellular] + Phosphate [cytoplasm]
   Genes: Bdiv_019630-t42_1-p1

23. Aminophospholipid translocase (pe18111Z1845Z9Z12Z15Z), extracellular
   ATP [cytoplasm] + H2O [cytoplasm] + Phosphatidylethanolamine (18:1(11Z)/18:4(5Z,9Z,12Z,15Z)) [cytoplasm] => ADP [cytoplasm] + H+ [cytoplasm] + Phosphatidylethanolamine (18:1(11Z)/18:4(5Z,9Z,12Z,15Z)) [extracellular] + Phosphate [cytoplasm]
   Genes: Bdiv_019630-t42_1-p1

24. Aminophospholipid translocase (pe1829Z12Z1835Z9Z12Z), extracellular
   ATP [cytoplasm] + H2O [cytoplasm] + Phosphatidylethanolamine (18:2(9Z,12Z)/18:3(5Z,9Z,12Z)) [cytoplasm] => ADP [cytoplasm] + H+ [cytoplasm] + Phosphatidylethanolamine (18:2(9Z,12Z)/18:3(5Z,9Z,12Z)) [extracellular] + Phosphate [cytoplasm]
   Genes: Bdiv_019630-t42_1-p1

25. ATPase  cytosolic, EC 3.6.3.3, 3.6.3.38, 3.6.3.28, 3.6.3.21, 3.6.3.32, 3.6.3.34, 3.6.3.31, 3.6.3.20, 3.6.3.47, 3.6.3.41, 3.6.4.3, 3.6.4.7, 3.6.3.51, 3.6.4.1, 3.6.4.11, 3.6.3.6, 3.6.3.26, 3.6.3.7, 3.6.3.4, 3.6.3.49, 3.6.4.6, 3.6.4.9, 3.6.3.11, 3.6.1.3, 3.6.3.22, 3.6.3.5, 3.6.3.29, 3.6.3.18, 3.6.3.42, 3.6.3.17, 3.6.3.44, 3.6.3.19, 3.6.3.2, 3.6.3.25, 3.6.3.14, 3.6.4.8, 3.6.3.43, 3.6.3.30, 3.6.3.23, 3.6.3.8, 3.6.3.37, 3.6.3.15, 3.6.3.48, 3.6.3.36, 3.6.3.12, 3.6.4.4, 3.6.3.27, 3.6.3.24, 3.6.3.52, 3.6.3.1, 3.6.4.5, 3.6.3.54, 3.6.3.39, 3.6.1.8, 3.6.4.13, 3.6.3.10, 3.6.3.16, 3.6.1.15, 3.6.1.5, 3.6.4.2, 3.6.3.33, 3.6.3.50, 3.6.3.35, 3.6.4.12, 3.6.3.9, 3.6.3.40, 3.6.4.10, 3.6.3.53, 3.6.3.46
   ATP [cytoplasm] + H2O [cytoplasm] => ADP [cytoplasm] + H+ [extracellular] + Phosphate [cytoplasm]
   Genes: Bdiv_029850c-t42_1-p1

26. Aminophospholipid translocase (pail18111Z160), extracellular
   ATP [cytoplasm] + H2O [cytoplasm] + 1-Phosphatidyl-D-myo-inositol (1-(11Z)-octadecenoyl,2-hexadecanoyl, 18:1(11Z)/16:0) [cytoplasm] => ADP [cytoplasm] + H+ [cytoplasm] + 1-Phosphatidyl-D-myo-inositol (1-(11Z)-octadecenoyl,2-hexadecanoyl, 18:1(11Z)/16:0) [extracellular] + Phosphate [cytoplasm]
   Genes: Bdiv_019630-t42_1-p1

27. Aminophospholipid translocase (pe1819Z1835Z9Z12Z), extracellular
   ATP [cytoplasm] + H2O [cytoplasm] + Phosphatidylethanolamine (18:1(9Z)/18:3(5Z,9Z,12Z)) [cytoplasm] => ADP [cytoplasm] + H+ [cytoplasm] + Phosphatidylethanolamine (18:1(9Z)/18:3(5Z,9Z,12Z)) [extracellular] + Phosphate [cytoplasm]
   Genes: Bdiv_019630-t42_1-p1

28. Phosphate transport in/out via two Na+ symporter
   2 Sodium [extracellular] + Phosphate [extracellular] => 2 Sodium [cytoplasm] + Phosphate [cytoplasm]

29. Phosphate transport in/out via Na+ symporter
   1.5 Sodium [extracellular] + Phosphate [extracellular] => 1.5 Sodium [cytoplasm] + Phosphate [cytoplasm]

30. Ca ATPase
   ATP [cytoplasm] + Calcium [cytoplasm] + H2O [cytoplasm] => ADP [cytoplasm] + Calcium [extracellular] + H+ [extracellular] + Phosphate [cytoplasm]

31. D-glucose transport in via proton symport
   D-Glucose [extracellular] + 2 H+ [extracellular] => D-Glucose [cytoplasm] + 2 H+ [cytoplasm]

32. Potassium reversible transport  via proton symport
   H+ [extracellular] + Potassium [extracellular] => H+ [cytoplasm] + Potassium [cytoplasm]

33. Transport of Oxaloacetate, Proton Symport
   H+ [cytoplasm] + Oxaloacetate [cytoplasm] => H+ [extracellular] + Oxaloacetate [extracellular]

34. Uptake of uptake of Hexadecanoate by the enterocytes by the enterocytes
   ATP [cytoplasm] + CoA [cytoplasm] + Tetradecanoate (n-C14:0) [extracellular] => AMP [cytoplasm] + Diphosphate [cytoplasm] + Tetradecanoyl-CoA (n-C14:0CoA) [cytoplasm]

35. Uptake of Hexadecanoate by the enterocytes, EC 6.2.1.3
   ATP [cytoplasm] + CoA [cytoplasm] + Hexadecanoate (n-C16:0) [extracellular] => AMP [cytoplasm] + Palmitoyl-CoA (n-C16:0CoA) [cytoplasm] + Diphosphate [cytoplasm]

36. ATP-binding Cassette (ABC) TCDB:3.A.1.208.15
   ATP [cytoplasm] + Reduced glutathione [cytoplasm] + H2O [cytoplasm] => ADP [cytoplasm] + Reduced glutathione [extracellular] + H+ [cytoplasm] + Phosphate [cytoplasm]

37. D-glucose transport in via proton symport
   D-Glucose [extracellular] + H+ [extracellular] => D-Glucose [cytoplasm] + H+ [cytoplasm]

38. Formate transport via diffusion
   Formate [extracellular] => Formate [cytoplasm]

39. Alpha ketoglutaratemalate transporter
   2-Oxoglutarate [cytoplasm] + L-Malate [extracellular] => 2-Oxoglutarate [extracellular] + L-Malate [cytoplasm]

40. Transport of ThrAsntyr, Extracellular
   H+ [extracellular] + Threonyl-Asparaginyl-Tyrosine [extracellular] => H+ [cytoplasm] + Threonyl-Asparaginyl-Tyrosine [cytoplasm]

41. Transport of LeuLeuTrp, Extracellular
   H+ [extracellular] + Leucyl-Leucyl-Tryptophan [extracellular] => H+ [cytoplasm] + Leucyl-Leucyl-Tryptophan [cytoplasm]

42. Transport of IMP
   IMP [extracellular] => IMP [cytoplasm]

43. Transport of LysLysLys, Extracellular
   H+ [extracellular] + Lysyl-Lysyl-Lysine [extracellular] => H+ [cytoplasm] + Lysyl-Lysyl-Lysine [cytoplasm]

44. Transport of IleProLys, Extracellular
   H+ [extracellular] + Isolecyl-Prolyl-Lysine [extracellular] => H+ [cytoplasm] + Isolecyl-Prolyl-Lysine [cytoplasm]

45. L cysteine reversible transport via proton symport
   L-Cysteine [extracellular] + H+ [extracellular] <=> L-Cysteine [cytoplasm] + H+ [cytoplasm]

46. Transport of ThrThrArg, Extracellular
   H+ [extracellular] + Threonyl-Threonyl-Arginine [extracellular] => H+ [cytoplasm] + Threonyl-Threonyl-Arginine [cytoplasm]

47. Transport of ArgSerSer, Extracellular
   Arginyl-Seryl-Serine [extracellular] + H+ [extracellular] => Arginyl-Seryl-Serine [cytoplasm] + H+ [cytoplasm]

48. Transport of IleAsnHis, Extracellular
   H+ [extracellular] + Isoleucyl-Asparaginyl-Histidine [extracellular] => H+ [cytoplasm] + Isoleucyl-Asparaginyl-Histidine [cytoplasm]

49. Transport of GlntyrLeu, Extracellular
   Glutaminyl-Tyrosyl-Leucine [extracellular] + H+ [extracellular] => Glutaminyl-Tyrosyl-Leucine [cytoplasm] + H+ [cytoplasm]

50. Transport of ValHisAsn, Extracellular
   H+ [extracellular] + Valyl-Histidyl-Asparagine [extracellular] => H+ [cytoplasm] + Valyl-Histidyl-Asparagine [cytoplasm]

51. Transport of HisLysThr, Extracellular
   H+ [extracellular] + Histidyl-Lysyl-Threonine [extracellular] => H+ [cytoplasm] + Histidyl-Lysyl-Threonine [cytoplasm]

52. Oxidized glutathione irreversible uniport
   Oxidized glutathione [extracellular] => Oxidized glutathione [cytoplasm]

53. Transport of ValLeuPhe, Extracellular
   H+ [extracellular] + Valyl-Leucyl-Phenylalanine [extracellular] => H+ [cytoplasm] + Valyl-Leucyl-Phenylalanine [cytoplasm]

54. Bile Acid Transport by ABCa8
   ATP [cytoplasm] + H2O [cytoplasm] + Taurocholic acid [extracellular] => ADP [cytoplasm] + H+ [cytoplasm] + Phosphate [cytoplasm] + Taurocholic acid [cytoplasm]

55. ABC bile acid transporter
   ATP [cytoplasm] + H2O [cytoplasm] + Taurocholic acid [cytoplasm] => ADP [cytoplasm] + H+ [cytoplasm] + Phosphate [cytoplasm] + Taurocholic acid [extracellular]

56. Transport of S-Adenosyl-L-Methionine, Paracellular Transport
   S-Adenosyl-L-methionine [cytoplasm] => S-Adenosyl-L-methionine [extracellular]

57. S adenosyl L methionine transport in via proton symport
   S-Adenosyl-L-methionine [extracellular] + H+ [extracellular] => S-Adenosyl-L-methionine [cytoplasm] + H+ [cytoplasm]

58. Sulfate transport via bicarbonate countertransport
   2 Bicarbonate [cytoplasm] + Sulfate [extracellular] => 2 Bicarbonate [extracellular] + Sulfate [cytoplasm]

59. Sulfate transport, extracellular
   2 H+ [cytoplasm] + Sulfate [cytoplasm] => 2 H+ [extracellular] + Sulfate [extracellular]